# Folate transport and metabolism - Haloarcula hispanica ATCC 33960
KEGG pathway hhi04981
Organism: Haloarcula hispanica ATCC 33960 (Prokaryotes > Archaea > Methanobacteriota > Haloarcula)
Derived from the reference map by orthology, which does not show that the pathway is active here.
Class: Organismal Systems > Digestive system

Genes
- HAH_0611: 5-formyltetrahydrofolate cyclo-ligase [K01934; EC 6.3.3.2]
- folA1 (HAH_1497): dihydrofolate reductase [K00287; EC 1.5.1.3]
- folA2 (HAH_5202): dihydrofolate reductase [K00287; EC 1.5.1.3]
- glyA (HAH_1625): serine/glycine hydroxymethyltransferase [K00600; EC 2.1.2.1]
